Glycolysis/gluconeogenesis in Mus musculus
Subsystem of mitoMAP (james-os/Metabolic-pipeline), a genome-scale metabolic model of Mus musculus. It holds 9 reactions and 28 genes.

1. PGI alpha-D-Glucose 6-phosphate --> beta-D-Fructose 6-phosphate, EC 5.3.1.9
   D-Glucose 6-phosphate <-> D-Fructose 6-phosphate  (cytosol)
   Genes: Gpi1 or ENSG00000105220

2. FBA beta-D-Fructose 1,6-bisphosphate --> Glycerone phosphate + D-Glyceraldehyde 3-phosphate, EC 4.1.2.13
   D-Fructose 1,6-bisphosphate <-> Glycerone phosphate + D-Glyceraldehyde 3-phosphate  (cytosol)
   Genes: Aldoa or Aldoc or ENSG00000149925 or ENSG00000109107

3. TPI D-Glyceraldehyde 3-phosphate --> Glycerone phosphate, EC 5.3.1.1
   Glycerone phosphate <-> D-Glyceraldehyde 3-phosphate  (cytosol)
   Genes: Tpi1 or ENSG00000111669

4. GAPD D-Glyceraldehyde 3-phosphate + Orthophosphate + NAD+ --> 3-Phospho-D-glyceroyl phosphate + NADH + H+, EC 1.2.1.12, 1.2.1.59
   D-Glyceraldehyde 3-phosphate + NAD + Orthophosphate <-> 3-Phospho-D-glyceroyl phosphate + H + NADH  (cytosol)
   Genes: Gapdh or ENSG00000111640

5. PGK ATP + 3-Phospho-D-glycerate --> ADP + 3-Phospho-D-glyceroyl phosphate, EC 2.7.2.3
   3-Phospho-D-glycerate + ATP <-> 3-Phospho-D-glyceroyl phosphate + ADP  (cytosol)
   Genes: Pgk1 or ENSG00000102144

6. PGM 2-Phospho-D-glycerate --> 3-Phospho-D-glycerate, EC 5.4.2.1, 5.4.2.11, 5.4.2.12
   2-Phospho-D-glycerate <-> 3-Phospho-D-glycerate  (cytosol)
   Genes: Pgam1 or Pgam2 or ENSG00000171314 or ENSG00000164708

7. ENO 2-Phospho-D-glycerate --> Phosphoenolpyruvate + H2O, EC 4.2.1.11
   2-Phospho-D-glycerate <-> H2O + Phosphoenolpyruvate  (cytosol)
   Genes: Eno1 or Eno2 or Eno3 or ENSG00000074800 or ENSG00000111674 or ENSG00000108515

8. PYK ADP + Phosphoenolpyruvate --> ATP + Pyruvate, EC 2.7.1.40
   ADP + H + Phosphoenolpyruvate -> ATP + Pyruvate  (cytosol)
   Genes: Pkm or ENSG00000067225

9. LDH L (S)-Lactate + NAD+ --> Pyruvate + NADH + H+, EC 1.1.1.27
   (S)-Lactate + NAD <-> H + NADH + Pyruvate  (cytosol)
   Genes: Ldhb or Ldha or ENSG00000111716 or ENSG00000134333

Genes: Gpi1, ENSG00000105220, Aldoa, Aldoc, ENSG00000149925, ENSG00000109107, Tpi1, ENSG00000111669, Gapdh, ENSG00000111640, Pgk1, ENSG00000102144, Pgam1, Pgam2, ENSG00000171314, ENSG00000164708, Eno1, Eno2, Eno3, ENSG00000074800, ENSG00000111674, ENSG00000108515, Pkm, ENSG00000067225, Ldhb, Ldha, ENSG00000111716, ENSG00000134333